KBase model GCF_000215105.1: Pentose phosphate pathway
Organism: Isoptericola variabilis 225
17 reactions and 23 genes.
The model file names no subsystems; reactions are grouped by the subsystem or pathway that their identifiers have in BiGG, VMH, KEGG or MetaCyc, so a group may be only a fragment of its pathway.

reaction | equation | compartment | EC | gene rule | PMID
rxn01108_c0: beta-D-Glucose:NAD+ 1-oxoreductase | NAD + beta-D-Glucose ⇌ NADH + H+ + Gluconolactone | cytosol | 1.1.1.118, 1.1.1.47 | ISOVA_RS07165 | -
rxn01109_c0: beta-D-Glucose:NADP+ 1-oxoreductase | NADP + beta-D-Glucose ⇌ NADPH + H+ + Gluconolactone | cytosol | 1.1.1.119, 1.1.1.47 | ISOVA_RS07165 | -
rxn00772_c0: ATP:D-ribose 5-phosphotransferase | ATP + D-Ribose ⇌ ADP + H+ + ribose-5-phosphate | cytosol | 2.7.1.15 | ISOVA_RS08640 and ISOVA_RS00840 | -
rxn00777_c0: D-ribose-5-phosphate aldose-ketose-isomerase | ribose-5-phosphate ⇌ D-Ribulose5-phosphate | cytosol | 5.3.1.6 | ISOVA_RS05400 | -
rxn01116_c0: D-Ribulose-5-phosphate 3-epimerase | D-Ribulose5-phosphate ⇌ D-Xylulose5-phosphate | cytosol | 5.1.3.1 | ISOVA_RS08010 | -
rxn01187_c0: D-Xylulose 5-phosphate D-glyceraldehyde-3-phosphate-lyase (adding phosphate; acetyl-phosphate-forming) | Phosphate + D-Xylulose5-phosphate → H2O + Glyceraldehyde3-phosphate + Acetylphosphate | cytosol | 4.1.2.22, 4.1.2.9 | ISOVA_RS03670 | -
rxn03884_c0: 2-dehydro-3-deoxy-D-gluconate-6-phosphate D-glyceraldehyde-3-phosphate-lyase | 2-Keto-3-deoxy-6-phosphogluconate ⇌ Pyruvate + Glyceraldehyde3-phosphate | cytosol | 4.1.2.-, 4.1.2.14 | ISOVA_RS02290 | -
rxn01333_c0: sedoheptulose-7-phosphate:D-glyceraldehyde-3-phosphate glyceronetransferase | Glyceraldehyde3-phosphate + Sedoheptulose7-phosphate ⇌ D-fructose-6-phosphate + D-Erythrose4-phosphate | cytosol | 2.2.1.2 | ISOVA_RS07535 | -
rxn00784_c0: 2-deoxy-D-ribose-5-phosphate acetaldehyde-lyase (D-glyceraldehyde-3-phosphate-forming) | deoxyribose-5-phosphate ⇌ Acetaldehyde + Glyceraldehyde3-phosphate | cytosol | 4.1.2.4 | ISOVA_RS04890 | -
rxn01200_c0: Sedoheptulose-7-phosphate:D-glyceraldehyde-3-phosphate glycolaldehyde transferase | Glyceraldehyde3-phosphate + Sedoheptulose7-phosphate ⇌ ribose-5-phosphate + D-Xylulose5-phosphate | cytosol | 2.2.1.1 | ISOVA_RS07540 or (ISOVA_RS01240 and ISOVA_RS08700) or (ISOVA_RS01235 and ISOVA_RS08695) | -
rxn00770_c0: ATP:D-ribose-5-phosphate diphosphotransferase | ATP + ribose-5-phosphate ⇌ AMP + H+ + PRPP | cytosol | 2.7.6.1 | ISOVA_RS12600 | -
rxn01123_c0: ATP:2-dehydro-3-deoxy-D-gluconate 6-phosphotransferase | ATP + 2-keto-3-deoxygluconate ⇌ ADP + H+ + 2-Keto-3-deoxy-6-phosphogluconate | cytosol | 2.7.1.178, 2.7.1.45 | ISOVA_RS02295 | -
rxn01987_c0: Deoxyribokinase | ADP + H+ + deoxyribose-5-phosphate ⇌ ATP + Thyminose | cytosol | 2.7.1.15 | ISOVA_RS08640 and ISOVA_RS00840 | -
rxn01275_c0: ATP:D-Gluconate 6-phosphotransferase | ATP + GLCN ⇌ ADP + H+ + 6-Phospho-D-gluconate | cytosol | 2.7.1.12 | ISOVA_RS03650 and ISOVA_RS12790 | -
rxn01115_c0: 6-Phospho-D-gluconate:NADP+ 2-oxidoreductase (decarboxylating) | NADP + 6-Phospho-D-gluconate → NADPH + CO2 + D-Ribulose5-phosphate | cytosol | 1.1.1.351, 1.1.1.44 | ISOVA_RS08855 and ISOVA_RS00020 | -
rxn01975_c0: beta-D-Glucose-6-phosphate:NADP+ 1-oxoreductase | NADP + beta-D-Glucose 6-phosphate ⇌ NADPH + H+ + 6-phospho-D-glucono-1-5-lactone | cytosol | 1.1.1.49 | ISOVA_RS07530 | -
rxn01476_c0: 6-Phospho-D-glucono-1,5-lactone lactonohydrolase | H2O + 6-phospho-D-glucono-1-5-lactone → H+ + 6-Phospho-D-gluconate | cytosol | 3.1.1.31 | ISOVA_RS07520 or ISOVA_RS13295 | -

Genes: ISOVA_RS07165, ISOVA_RS02290, ISOVA_RS05400, ISOVA_RS08640, ISOVA_RS00840, ISOVA_RS02295, ISOVA_RS08010, ISOVA_RS07520, ISOVA_RS13295, ISOVA_RS07535, ISOVA_RS04890, ISOVA_RS12600, ISOVA_RS08855, ISOVA_RS00020, ISOVA_RS03670, ISOVA_RS07540, ISOVA_RS01240, ISOVA_RS08700, ISOVA_RS01235, ISOVA_RS08695, ISOVA_RS03650, ISOVA_RS12790, ISOVA_RS07530